PC (cumbof/muODE): pentose phosphate pathway (non-oxidative branch) II
Organism: an organism or community that the file does not name
19 reactions and 5 genes.

reaction | equation | compartment | EC | gene rule | PMID
rxn00551_c0: diphosphate:D-fructose-6-phosphate 1-phosphotransferase | PPi + D-fructose-6-phosphate => H+ + Phosphate + D-fructose-1,6-bisphosphate | cytosol | 2.7.1.90 | CP102288_1_636 or CP102288_1_846 | -
rxn00786_c0: D-fructose-1,6-bisphosphate D-glyceraldehyde-3-phosphate-lyase (glycerone-phosphate-forming) | D-fructose-1,6-bisphosphate <=> Glycerone-phosphate + Glyceraldehyde3-phosphate | cytosol | 4.1.2.13 | CP102288_1_2763 | -
rxn01334_c0: Sedoheptulose 1,7-bisphosphate D-glyceraldehyde-3-phosphate-lyase | Sedoheptulose 1,7-bisphosphate <=> Glycerone-phosphate + D-Erythrose4-phosphate | cytosol | 4.1.2.13 | CP102288_1_2763 | -
rxn01870_c0: D-Fructose 1-phosphate D-glyceraldehyde-3-phosphate-lyase | D-fructose-1-phosphate <=> Glycerone-phosphate + D-Glyceraldehyde | cytosol | 4.1.2.13 | CP102288_1_2763 | -
rxn15116_c0: beta-D-fructose-1,6-bisphosphate D-glyceraldehyde-3-phosphate-lyase (glycerone-phosphate-forming) | 1,6-di-O-phosphonato-beta-D-fructofuranose <=> Glycerone-phosphate + Glyceraldehyde3-phosphate | cytosol | 4.1.2.13 | CP102288_1_2763 | -
rxn00785_c0: D-Fructose 6-phosphate:D-glyceraldehyde-3-phosphate glycolaldehyde transferase | D-fructose-6-phosphate + Glyceraldehyde3-phosphate <=> D-Xylulose5-phosphate + D-Erythrose4-phosphate | cytosol | 2.2.1.1 | CP102288_1_705 | -
rxn01116_c0: D-Ribulose-5-phosphate 3-epimerase | D-Ribulose5-phosphate <=> D-Xylulose5-phosphate | cytosol | 5.1.3.1 | CP102288_1_366 | -
rxn01200_c0: Sedoheptulose-7-phosphate:D-glyceraldehyde-3-phosphate glycolaldehyde transferase | Glyceraldehyde3-phosphate + Sedoheptulose7-phosphate <=> ribose-5-phosphate + D-Xylulose5-phosphate | cytosol | 2.2.1.1 | CP102288_1_705 | -
rxn00777_c0: D-ribose-5-phosphate aldose-ketose-isomerase | ribose-5-phosphate <=> D-Ribulose5-phosphate | cytosol | 5.3.1.6 | - | -
rxn15114_c0: D-ribose-5-phosphate aldose-ketose-isomerase | alpha-D-Ribose 5-phosphate <=> D-Ribulose5-phosphate | cytosol | 5.3.1.6 | - | -
rxn04443_c0: sedoheptulose-7-phosphate:D-glyceraldehyde-3-phosphate glycolaldehydetransferase | ribose-5-phosphate + Aminofructose 6-phosphate <=> Sedoheptulose7-phosphate + Iminoerythrose 4-phosphate | cytosol | 2.2.1.1 | CP102288_1_705 | -
rxn04678_c0: D-Sedoheptulose-7-phosphate:thiamin diphosphate glycolaldehydetransferase | TPP + Sedoheptulose7-phosphate <=> ribose-5-phosphate + 2-(1,2-Dihydroxyethyl)-TPP | cytosol | 2.2.1.1 | CP102288_1_705 | -
rxn04676_c0: D-xylulose-5-phosphate:thiamin diphosphate glycolaldehydetransferase | TPP + D-Xylulose5-phosphate <=> Glyceraldehyde3-phosphate + 2-(1,2-Dihydroxyethyl)-TPP | cytosol | 2.2.1.1 | CP102288_1_705 | -
rxn15228_c0: Sedoheptulose-7-phosphate:D-glyceraldehyde-3-phosphate glycolaldehyde transferase | Glyceraldehyde3-phosphate + Sedoheptulose7-phosphate <=> D-Xylulose5-phosphate + alpha-D-Ribose 5-phosphate | cytosol | 2.2.1.1 | CP102288_1_705 | -
rxn15271_c0: beta-D-Fructose 6-phosphate:D-glyceraldehyde-3-phosphate glycolaldehyde transferase | Glyceraldehyde3-phosphate + 6-O-phosphonato-beta-D-fructofuranose <=> D-Xylulose5-phosphate + D-Erythrose4-phosphate | cytosol | 2.2.1.1 | CP102288_1_705 | -
rxn15630_c0: sedoheptulose-7-phosphate:D-glyceraldehyde-3-phosphate glycolaldehydetransferase | Aminofructose 6-phosphate + alpha-D-Ribose 5-phosphate <=> Sedoheptulose7-phosphate + Iminoerythrose 4-phosphate | cytosol | 2.2.1.1 | CP102288_1_705 | -
rxn15640_c0: D-Sedoheptulose-7-phosphate:thiamin diphosphate glycolaldehydetransferase | TPP + Sedoheptulose7-phosphate <=> 2-(1,2-Dihydroxyethyl)-TPP + alpha-D-Ribose 5-phosphate | cytosol | 2.2.1.1 | CP102288_1_705 | -
rxn15298_c0: diphosphate:beta-D-fructose-6-phosphate 1-phosphotransferase | PPi + 6-O-phosphonato-beta-D-fructofuranose => H+ + Phosphate + 1,6-di-O-phosphonato-beta-D-fructofuranose | cytosol | 2.7.1.90 | CP102288_1_636 or CP102288_1_846 | -
rxn33862_c0: Ribulose Phosphate 3 Epimerase | L-ribulose-5-phosphate <=> L-Xylulose 5-phosphate | cytosol | 5.1.3.1 | CP102288_1_366 | -

Genes: CP102288_1_636, CP102288_1_846, CP102288_1_705, CP102288_1_2763, CP102288_1_366